A KEGG organism pathway
Organism: Secondary endosymbiont of Heteropsylla cubana (Prokaryotes > Bacteria > Enterobacteria > unclassified aphid symbionts)
Projected from a reference pathway through KEGG orthologs, so not all of it need apply to this organism.

Reactions
L-Glutamine => D-Glucosamine 6-phosphate. L-Glutamine + D-Fructose 6-phosphate <=> L-Glutamate + D-Glucosamine 6-phosphate (R00768, EC 2.6.1.16). Catalysed by glutamine---fructose-6-phosphate transaminase (isomerizing): A35E_00014.
L-Aspartate => Oxaloacetate. L-Aspartate + H2O + Oxygen <=> Oxaloacetate + Ammonia + Hydrogen peroxide (R00357, EC 1.4.3.16). Catalysed by L-aspartate oxidase: A35E_00204.
L-Aspartate => N6-(1,2-Dicarboxyethyl)-AMP. GTP + IMP + L-Aspartate <=> GDP + Orthophosphate + N6-(1,2-Dicarboxyethyl)-AMP (R01135, EC 6.3.4.4). Catalysed by adenylosuccinate synthase: A35E_00224.
N6-(1,2-Dicarboxyethyl)-AMP => Fumarate. N6-(1,2-Dicarboxyethyl)-AMP <=> Fumarate + AMP (R01083, EC 4.3.2.2). Catalysed by adenylosuccinate lyase: A35E_00452.

Compounds on the reference map, across all species
Ammonia; Pyruvate; L-Glutamate; 2-Oxoglutarate; Oxaloacetate; L-Alanine; Succinate; L-Aspartate; L-Glutamine; Fumarate; L-Asparagine; Citrate; Carbamoyl phosphate; Succinate semialdehyde; 4-Aminobutanoate; D-Glucosamine 6-phosphate; D-Aspartate; N-Carbamoyl-L-aspartate; 2-Oxoglutaramate; N-Acetyl-L-aspartate; 2-Oxosuccinamate; 5-Phosphoribosylamine; N-(L-Arginino)succinate; N6-(1,2-Dicarboxyethyl)-AMP; (S)-1-Pyrroline-5-carboxylate; N-Acetylaspartylglutamate; beta-Citryl-L-glutamate; N-Acetylaspartylglutamylglutamate

Name of this pathway: Alanine, aspartate and glutamate metabolism - Secondary endosymbiont of Heteropsylla cubana
KEGG pathway sehc00250
Class: Metabolism > Amino acid metabolism
